Transport, periplasmatic in Acinetobacter baumannii AB405E4 (part 2 of 2)
Subsystem of AGORA2 Acinetobacter baumannii AB405E4, a genome-scale metabolic model of Acinetobacter baumannii AB405E4, version 2.01. It holds 303 reactions.

reaction | equation | compartment | EC | gene rule | PMID
Glycyl-L-proline transport via ABC system, periplasmatic | ATP [cytosol] + Glycylproline [periplasm] + H2O [cytosol] -> ADP [cytosol] + Glycylproline [cytosol] + H+ [cytosol] + phosphate [cytosol] | several | - | - | -
Glycyl-L-tyrosine diffusion extracellular to periplasm | Glycyl-L-tyrosine [extracellular space] <-> Glycyl-L-tyrosine [periplasm] | several | - | - | -
Glycyl-L-tyrosine transport via ABC system, periplasmatic | ATP [cytosol] + Glycyl-L-tyrosine [periplasm] + H2O [cytosol] -> ADP [cytosol] + Glycyl-L-tyrosine [cytosol] + H+ [cytosol] + phosphate [cytosol] | several | - | - | -
Glycine diffusion extracellular to periplasm | Glycine [extracellular space] <-> Glycine [periplasm] | several | - | - | -
Glycine Reversible Transport via Proton Symport, periplasmatic | Glycine [periplasm] + H+ [periplasm] <-> Glycine [cytosol] + H+ [cytosol] | several | - | - | -
Water diffusion extracellular to periplasm | H2O [extracellular space] <-> H2O [periplasm] | several | - | - | -
H2O Transport via Diffusion, periplasmatic | H2O [periplasm] <-> H2O [cytosol] | several | - | - | -
Malonate diffusion extracellular to periplasm | Malonate [extracellular space] <-> Malonate [periplasm] | several | - | - | -
Transport of malonate [extraorganism-cytosol](secondary symport), periplasmatic | Malonate [periplasm] + Sodium [periplasm] <-> Malonate [cytosol] + Sodium [cytosol] | several | - | - | -
hexanesulfonate diffusion extracellular to periplasm | hexanesulfonate [extracellular space] <-> hexanesulfonate [periplasm] | several | - | - | -
hexanesulfonate transport via ABC system, periplasmatic | ATP [cytosol] + H2O [cytosol] + hexanesulfonate [periplasm] -> ADP [cytosol] + H+ [cytosol] + hexanesulfonate [cytosol] + phosphate [cytosol] | several | - | - | -
Mercury (Hg+2) ABC transporter, periplasmatic | ATP [cytosol] + H2O [cytosol] + Hg2+ [cytosol] -> ADP [cytosol] + H+ [cytosol] + Hg2+ [periplasm] + phosphate [cytosol] | several | - | - | -
Hg2+ diffusion extracellular to periplasm | Hg2+ [extracellular space] <-> Hg2+ [periplasm] | several | - | - | -
L-histidine diffusion extracellular to periplasm | L-histidine [extracellular space] <-> L-histidine [periplasm] | several | - | - | -
Transport of L-Histidine by Y+ Transporter, periplasmatic | L-histidine [cytosol] <-> L-histidine [periplasm] | several | - | - | -
L histidine transport in via proton symport, periplasmatic | H+ [periplasm] + L-histidine [periplasm] -> H+ [cytosol] + L-histidine [cytosol] | several | - | - | -
Hypoxanthine diffusion extracellular to periplasm | Hypoxanthine [extracellular space] <-> Hypoxanthine [periplasm] | several | - | - | -
Hypoxanthine Transport, periplasmatic | Hypoxanthine [periplasm] <-> Hypoxanthine [cytosol] | several | - | - | -
proton diffusion extracellular to periplasm | H+ [extracellular space] <-> H+ [periplasm] | several | - | - | -
L-isoleucine diffusion extracellular to periplasm | L-isoleucine [extracellular space] <-> L-isoleucine [periplasm] | several | - | - | -
L-isoleucine reversible transport via proton symport, periplasmatic | H+ [periplasm] + L-isoleucine [periplasm] <-> H+ [cytosol] + L-isoleucine [cytosol] | several | - | - | -
Transport of L-Isoleucine  via Sodium Symport, periplasmatic | L-isoleucine [periplasm] + Sodium [periplasm] -> L-isoleucine [cytosol] + Sodium [cytosol] | several | - | - | -
Isethionic acid diffusion extracellular to periplasm | Isethionic acid [extracellular space] <-> Isethionic acid [periplasm] | several | - | - | -
isethionate transport via ABC system, periplasmatic | ATP [cytosol] + H2O [cytosol] + Isethionic acid [periplasm] -> ADP [cytosol] + H+ [cytosol] + Isethionic acid [cytosol] + phosphate [cytosol] | several | - | - | -
D-lactate diffusion extracellular to periplasm | D-lactate [extracellular space] <-> D-lactate [periplasm] | several | - | - | -
D-Lactate Transport via Proton Symport, periplasmatic | H+ [periplasm] + D-lactate [periplasm] <-> H+ [cytosol] + D-lactate [cytosol] | several | - | - | -
L-lactate diffusion extracellular to periplasm | L-lactate [extracellular space] <-> L-lactate [periplasm] | several | - | - | -
L-Lactate Reversible Transport via Proton Symport, periplasmatic | H+ [periplasm] + L-lactate [periplasm] <-> H+ [cytosol] + L-lactate [cytosol] | several | - | - | -
L-cysteate(1-) diffusion extracellular to periplasm | L-cysteate(1-) [extracellular space] <-> L-cysteate(1-) [periplasm] | several | - | - | -
L-cysteate transport via ABC system, periplasmatic | L-cysteate(1-) [periplasm] + ATP [cytosol] + H2O [cytosol] -> L-cysteate(1-) [cytosol] + ADP [cytosol] + H+ [cytosol] + phosphate [cytosol] | several | - | - | -
L-leucine diffusion extracellular to periplasm | L-leucine [extracellular space] <-> L-leucine [periplasm] | several | - | - | -
L-leucine reversible transport via proton symport, periplasmatic | H+ [periplasm] + L-leucine [periplasm] <-> H+ [cytosol] + L-leucine [cytosol] | several | - | - | -
Transport of L-Leucine via Sodium Symport, periplasmatic | L-leucine [periplasm] + Sodium [periplasm] -> L-leucine [cytosol] + Sodium [cytosol] | several | - | - | -
L-lysine diffusion extracellular to periplasm | L-lysine [extracellular space] <-> L-lysine [periplasm] | several | - | - | -
L-lysine transport out via proton antiport (cytoplasm to extracellular), periplasmatic | H+ [periplasm] + L-lysine [cytosol] -> H+ [cytosol] + L-lysine [periplasm] | several | - | - | -
Maltose diffusion extracellular to periplasm | Maltose [extracellular space] <-> Maltose [periplasm] | several | - | - | -
maltose transport via PEP:Pyr PTS, periplasmatic | Maltose [periplasm] + Phosphoenolpyruvate [cytosol] -> Maltose 6-phosphate [cytosol] + Pyruvate [cytosol] | several | - | - | -
(S)-malate(2-) diffusion extracellular to periplasm | L-malate [extracellular space] <-> L-malate [periplasm] | several | - | - | -
Malate transport via proton symport (2 H), periplasmatic | 2 H+ [periplasm] + L-malate [periplasm] -> 2 H+ [cytosol] + L-malate [cytosol] | several | - | - | -
L-malate reversible transport via proton symport, periplasmatic | H+ [periplasm] + L-malate [periplasm] <-> H+ [cytosol] + L-malate [cytosol] | several | - | - | -
D-Mannose diffusion extracellular to periplasm | D-Mannose [extracellular space] <-> D-Mannose [periplasm] | several | - | - | -
D-mannose transport via PEP:Pyr PTS, periplasmatic | D-Mannose [periplasm] + Phosphoenolpyruvate [cytosol] -> D-Mannose 6-phosphate [cytosol] + Pyruvate [cytosol] | several | - | - | -
methanol diffusion extracellular to periplasm | methanol [extracellular space] <-> methanol [periplasm] | several | - | - | -
Methanol Diffusion, periplasmatic | methanol [periplasm] <-> methanol [cytosol] | several | - | - | -
L-methionyl-L-alanine diffusion extracellular to periplasm | L-methionyl-L-alanine [extracellular space] <-> L-methionyl-L-alanine [periplasm] | several | - | - | -
L-methionyl-L-alanine transport via ABC system, periplasmatic | ATP [cytosol] + H2O [cytosol] + L-methionyl-L-alanine [periplasm] -> ADP [cytosol] + H+ [cytosol] + L-methionyl-L-alanine [cytosol] + phosphate [cytosol] | several | - | - | -
L-methionine-R-sulfoxide diffusion extracellular to periplasm | L-methionine-R-sulfoxide [extracellular space] <-> L-methionine-R-sulfoxide [periplasm] | several | - | - | -
L-methionine R-oxide transport via ABC system, periplasmatic | ATP [cytosol] + H2O [cytosol] + L-methionine-R-sulfoxide [periplasm] -> ADP [cytosol] + H+ [cytosol] + L-methionine-R-sulfoxide [cytosol] + phosphate [cytosol] | several | - | - | -
L-Methionine Sulfoxide diffusion extracellular to periplasm | L-Methionine Sulfoxide [extracellular space] <-> L-Methionine Sulfoxide [periplasm] | several | - | - | -
L-methionine S-oxide transport via ABC system, periplasmatic | ATP [cytosol] + H2O [cytosol] + L-Methionine Sulfoxide [periplasm] -> ADP [cytosol] + H+ [cytosol] + L-Methionine Sulfoxide [cytosol] + phosphate [cytosol] | several | - | - | -
D-Methionine diffusion extracellular to periplasm | D-Methionine [extracellular space] <-> D-Methionine [periplasm] | several | - | - | -
D-methionine transport via ABC system, periplasmatic | ATP [cytosol] + H2O [cytosol] + D-Methionine [periplasm] -> ADP [cytosol] + H+ [cytosol] + D-Methionine [cytosol] + phosphate [cytosol] | several | - | - | -
L-methionine diffusion extracellular to periplasm | L-methionine [extracellular space] <-> L-methionine [periplasm] | several | - | - | -
L-methionine transport via ABC system, periplasmatic | ATP [cytosol] + H2O [cytosol] + L-methionine [periplasm] -> ADP [cytosol] + H+ [cytosol] + L-methionine [cytosol] + phosphate [cytosol] | several | - | - | -
magnesium diffusion extracellular to periplasm | magnesium [extracellular space] <-> magnesium [periplasm] | several | - | - | -
magnesium transport via ABC system, periplasmatic | ATP [cytosol] + H2O [cytosol] + magnesium [periplasm] -> ADP [cytosol] + H+ [cytosol] + magnesium [cytosol] + phosphate [cytosol] | several | - | - | -
magnesium transport in/out via permease (no H+), periplasmatic | magnesium [cytosol] <-> magnesium [periplasm] | several | - | - | -
Menaquinone Secretion/ Uptake (Menaquinone 8), periplasmatic | Menaquinone 8 [cytosol] <-> Menaquinone 8 [periplasm] | several | - | - | -
Menaquinone 8 diffusion extracellular to periplasm | Menaquinone 8 [extracellular space] <-> Menaquinone 8 [periplasm] | several | - | - | -
Mn2+ diffusion extracellular to periplasm | Mn2+ [extracellular space] <-> Mn2+ [periplasm] | several | - | - | -
manganese transport in via proton symport, periplasmatic | H+ [periplasm] + Mn2+ [periplasm] -> H+ [cytosol] + Mn2+ [cytosol] | several | - | - | -
D-Mannitol diffusion extracellular to periplasm | D-Mannitol [extracellular space] <-> D-Mannitol [periplasm] | several | - | - | -
mannitol transport via PEP:Pyr PTS, periplasmatic | D-Mannitol [periplasm] + Phosphoenolpyruvate [cytosol] -> D-Mannitol 1-phosphate [cytosol] + Pyruvate [cytosol] | several | - | - | -
3-(n-Morpholino)Propanesulfonic Acid diffusion extracellular to periplasm | 3-(n-Morpholino)Propanesulfonic Acid [extracellular space] <-> 3-(n-Morpholino)Propanesulfonic Acid [periplasm] | several | - | - | -
MOPS transport via ABC system, periplasmatic | ATP [cytosol] + H2O [cytosol] + 3-(n-Morpholino)Propanesulfonic Acid [periplasm] -> ADP [cytosol] + H+ [cytosol] + 3-(n-Morpholino)Propanesulfonic Acid [cytosol] + phosphate [cytosol] | several | - | - | -
methanesulfonate diffusion extracellular to periplasm | methanesulfonate [extracellular space] <-> methanesulfonate [periplasm] | several | - | - | -
methanesulfonate transport via ABC system (periplasm), periplasmatic | ATP [cytosol] + H2O [cytosol] + methanesulfonate [periplasm] -> ADP [cytosol] + H+ [cytosol] + methanesulfonate [cytosol] + phosphate [cytosol] | several | - | - | -
Sodium diffusion extracellular to periplasm | Sodium [extracellular space] <-> Sodium [periplasm] | several | - | - | -
Nicotinate diffusion extracellular to periplasm | Nicotinate [extracellular space] <-> Nicotinate [periplasm] | several | - | - | -
Uptake of Nicotinic Acid , periplasmatic | Nicotinate [periplasm] -> Nicotinate [cytosol] | several | - | - | -
Nitrosochloramphenicol diffusion extracellular to periplasm | Nitrosochloramphenicol [extracellular space] <-> Nitrosochloramphenicol [periplasm] | several | - | - | -
Nitrosochloramphenicol transport, reversible, hypothetical reaction, periplasmatic | Nitrosochloramphenicol [periplasm] <-> Nitrosochloramphenicol [cytosol] | several | - | - | -
Transport of Ammonium ion, periplasmatic | Ammonium [periplasm] <-> Ammonium [cytosol] | several | - | - | -
Ammonium diffusion extracellular to periplasm | Ammonium [extracellular space] <-> Ammonium [periplasm] | several | - | - | -
Nitrite diffusion extracellular to periplasm | Nitrite [extracellular space] <-> Nitrite [periplasm] | several | - | - | -
Nitrate diffusion extracellular to periplasm | Nitrate [extracellular space] <-> Nitrate [periplasm] | several | - | - | -
nitrate transport via ABC system, periplasmatic | ATP [cytosol] + H2O [cytosol] + Nitrate [periplasm] -> ADP [cytosol] + H+ [cytosol] + Nitrate [cytosol] + phosphate [cytosol] | several | 3.6.3.26 | - | -
nitrate transport in via proton symport, periplasmatic | H+ [periplasm] + Nitrate [periplasm] -> H+ [cytosol] + Nitrate [cytosol] | several | - | - | -
Nitrazepam, Benzalin, Neozepam diffusion extracellular to periplasm | Nitrazepam, Benzalin, Neozepam [extracellular space] <-> Nitrazepam, Benzalin, Neozepam [periplasm] | several | - | - | -
Nitrazepam transport, reversible, hypothetical reaction, periplasmatic | Nitrazepam, Benzalin, Neozepam [periplasm] <-> Nitrazepam, Benzalin, Neozepam [cytosol] | several | - | - | -
O2 transport in via diffusion, periplasmatic | O2 [periplasm] -> O2 [cytosol] | several | - | - | -
O2 diffusion extracellular to periplasm | O2 [extracellular space] <-> O2 [periplasm] | several | - | - | -
octadecanoate (n-C18:0) diffusion extracellular to periplasm | octadecanoate (n-C18:0) [extracellular space] <-> octadecanoate (n-C18:0) [periplasm] | several | - | - | -
Octadecanoate transport via proton symport, periplasmatic | H+ [periplasm] + octadecanoate (n-C18:0) [periplasm] -> H+ [cytosol] + octadecanoate (n-C18:0) [cytosol] | several | - | - | -
Oxalate secretion by diffusion, periplasmatic | oxalate(2-) [cytosol] -> oxalate(2-) [periplasm] | several | - | - | -
oxalate(2-) diffusion extracellular to periplasm | oxalate(2-) [extracellular space] <-> oxalate(2-) [periplasm] | several | - | - | -
phenylacetate diffusion extracellular to periplasm | phenylacetate [extracellular space] <-> phenylacetate [periplasm] | several | - | - | -
phenylacetate transport in via proton symporter, periplasmatic | H+ [periplasm] + phenylacetate [periplasm] <-> H+ [cytosol] + phenylacetate [cytosol] | several | - | - | -
Lead diffusion extracellular to periplasm | Lead [extracellular space] <-> Lead [periplasm] | several | - | - | -
Lead (Pb+2) ABC transporter, periplasmatic | ATP [cytosol] + H2O [cytosol] + Lead [cytosol] -> ADP [cytosol] + H+ [cytosol] + Lead [periplasm] + phosphate [cytosol] | several | - | - | -
Protoheme diffusion extracellular to periplasm | Protoheme [extracellular space] <-> Protoheme [periplasm] | several | - | - | -
Heme transport via ABC system, periplasmatic | ATP [cytosol] + H2O [cytosol] + Protoheme [periplasm] -> ADP [cytosol] + H+ [cytosol] + Protoheme [cytosol] + phosphate [cytosol] | several | - | - | -
L-phenylalanine diffusion extracellular to periplasm | L-phenylalanine [extracellular space] <-> L-phenylalanine [periplasm] | several | - | - | -
L-phenylalanine transport via proton symport, periplasmatic | H+ [periplasm] + L-phenylalanine [periplasm] -> H+ [cytosol] + L-phenylalanine [cytosol] | several | - | - | -
Transport of L-Phenylalanine  via Diffusion, periplasmatic | L-phenylalanine [periplasm] <-> L-phenylalanine [cytosol] | several | - | - | -
keto-phenylpyruvate diffusion extracellular to periplasm | keto-phenylpyruvate [extracellular space] <-> keto-phenylpyruvate [periplasm] | several | - | - | -
Phenylpyruvate transport in via proton symport reversible, periplasmatic | H+ [periplasm] + keto-phenylpyruvate [periplasm] <-> H+ [cytosol] + keto-phenylpyruvate [cytosol] | several | - | - | -
Pimelate diffusion extracellular to periplasm | Pimelate [extracellular space] <-> Pimelate [periplasm] | several | - | - | -
pimelate transport via diffusion, reversible, periplasmatic | Pimelate [periplasm] <-> Pimelate [cytosol] | several | - | - | -
phosphate transport via ABC system, periplasmatic | ATP [cytosol] + H2O [cytosol] + phosphate [periplasm] -> ADP [cytosol] + H+ [cytosol] + 2 phosphate [cytosol] | several | - | - | -
PIt6b irreversible, periplasmatic | H+ [periplasm] + phosphate [periplasm] -> H+ [cytosol] + phosphate [cytosol] | several | - | - | -
PIt7ir, periplasmatic | 3 Sodium [periplasm] + phosphate [periplasm] -> 3 Sodium [cytosol] + phosphate [cytosol] | several | - | - | -
hydrogenphosphate diffusion extracellular to periplasm | phosphate [extracellular space] <-> phosphate [periplasm] | several | - | - | -
(R)-Pantothenate diffusion extracellular to periplasm | (R)-Pantothenate [extracellular space] <-> (R)-Pantothenate [periplasm] | several | - | - | -
Pantothenate sodium symporter, periplasmatic | Sodium [periplasm] + (R)-Pantothenate [periplasm] -> Sodium [cytosol] + (R)-Pantothenate [cytosol] | several | - | - | -
Diphosphate export via proton symport, periplasmatic | H+ [cytosol] + Diphosphate [cytosol] -> H+ [periplasm] + Diphosphate [periplasm] | several | - | - | -
Diphosphate diffusion extracellular to periplasm | Diphosphate [extracellular space] <-> Diphosphate [periplasm] | several | - | - | -
L-proline diffusion extracellular to periplasm | L-proline [extracellular space] <-> L-proline [periplasm] | several | - | - | -
Transport of Proline via Pat4, periplasmatic | L-proline [periplasm] <-> L-proline [cytosol] | several | - | - | -
L-proline transport via ABC system, periplasmatic | ATP [cytosol] + H2O [cytosol] + L-proline [periplasm] -> ADP [cytosol] + H+ [cytosol] + phosphate [cytosol] + L-proline [cytosol] | several | - | - | -
L proline transport in via proton symport, periplasmatic | H+ [periplasm] + L-proline [periplasm] -> H+ [cytosol] + L-proline [cytosol] | several | - | - | -
Na+/Proline-L Symporter, periplasmatic | Sodium [periplasm] + L-proline [periplasm] -> Sodium [cytosol] + L-proline [cytosol] | several | - | - | -
Riboflavin diffusion extracellular to periplasm | Riboflavin [extracellular space] <-> Riboflavin [periplasm] | several | - | - | -
riboflavin transport in via proton symport reversible, periplasmatic | H+ [periplasm] + Riboflavin [periplasm] <-> H+ [cytosol] + Riboflavin [cytosol] | several | - | - | -
Salicin diffusion extracellular to periplasm | Salicin [extracellular space] <-> Salicin [periplasm] | several | - | - | -
salicin transport via PEP:Pyr PTS, periplasmatic | Phosphoenolpyruvate [cytosol] + Salicin [periplasm] -> Pyruvate [cytosol] + Salicin 6-phosphate [cytosol] | several | - | - | -
D-glucitol diffusion extracellular to periplasm | D-glucitol [extracellular space] <-> D-glucitol [periplasm] | several | - | - | -
D sorbitol transport via PEPPyr PTS, periplasmatic | Phosphoenolpyruvate [cytosol] + D-glucitol [periplasm] -> Pyruvate [cytosol] + D-Sorbitol 6-phosphate [cytosol] | several | - | - | -
D-serine diffusion extracellular to periplasm | D-serine [extracellular space] <-> D-serine [periplasm] | several | - | - | -
d_Serine transport via proton symport, periplasmatic | H+ [periplasm] + D-serine [periplasm] <-> H+ [cytosol] + D-serine [cytosol] | several | - | - | -
L-serine diffusion extracellular to periplasm | L-serine [extracellular space] <-> L-serine [periplasm] | several | - | - | -
L-serine reversible transport via proton symport, periplasmatic | H+ [periplasm] + L-serine [periplasm] <-> H+ [cytosol] + L-serine [cytosol] | several | - | - | -
sulfate diffusion extracellular to periplasm | sulfate [extracellular space] <-> sulfate [periplasm] | several | - | - | -
sulfate transport in via proton symport, periplasmatic | H+ [periplasm] + sulfate [periplasm] <-> H+ [cytosol] + sulfate [cytosol] | several | - | - | -
sulfate transport via ABC system, periplasmatic | ATP [cytosol] + H2O [cytosol] + sulfate [periplasm] -> ADP [cytosol] + H+ [cytosol] + phosphate [cytosol] + sulfate [cytosol] | several | 3.6.3.25 | - | -
Spermidine diffusion extracellular to periplasm | Spermidine [extracellular space] <-> Spermidine [periplasm] | several | - | - | -
spermidine transport via ABC system, periplasmatic | ATP [cytosol] + H2O [cytosol] + Spermidine [periplasm] -> ADP [cytosol] + H+ [cytosol] + phosphate [cytosol] + Spermidine [cytosol] | several | 3.6.3.31 | - | -
Succinate diffusion extracellular to periplasm | Succinate [extracellular space] <-> Succinate [periplasm] | several | - | - | -
succinate transport via proton symport (2 H), periplasmatic | 2 H+ [periplasm] + Succinate [periplasm] -> 2 H+ [cytosol] + Succinate [cytosol] | several | - | - | -
Succinate transport via diffusion, periplasmatic | Succinate [cytosol] <-> Succinate [periplasm] | several | - | - | -
Sucrose diffusion extracellular to periplasm | Sucrose [extracellular space] <-> Sucrose [periplasm] | several | - | - | -
sucrose transport via PEP:Pyr PTS, periplasmatic | Phosphoenolpyruvate [cytosol] + Sucrose [periplasm] -> Pyruvate [cytosol] + Sucrose 6-phosphate [cytosol] | several | - | - | -
sulfoacetate diffusion extracellular to periplasm | sulfoacetate [extracellular space] <-> sulfoacetate [periplasm] | several | - | - | -
sulfoacetate transport via ABC system, periplasmatic | ATP [cytosol] + H2O [cytosol] + sulfoacetate [periplasm] -> ADP [cytosol] + H+ [cytosol] + phosphate [cytosol] + sulfoacetate [cytosol] | several | - | - | -
Taurine diffusion extracellular to periplasm | Taurine [extracellular space] <-> Taurine [periplasm] | several | - | - | -
taurine transport via ABC system, periplasmatic | ATP [cytosol] + H2O [cytosol] + Taurine [periplasm] -> ADP [cytosol] + H+ [cytosol] + phosphate [cytosol] + Taurine [cytosol] | several | 3.6.3.36 | - | -
Thiamin diffusion extracellular to periplasm | Thiamin [extracellular space] <-> Thiamin [periplasm] | several | - | - | -
Thiamine Transport in via Proton Antiport, periplasmatic | H+ [cytosol] + Thiamin [periplasm] <-> H+ [periplasm] + Thiamin [cytosol] | several | - | - | -
Trehalose diffusion extracellular to periplasm | Trehalose [extracellular space] <-> Trehalose [periplasm] | several | - | - | -
trehalose transport via PEP:Pyr PTS, periplasmatic | Phosphoenolpyruvate [cytosol] + Trehalose [periplasm] -> Pyruvate [cytosol] + alpha,alpha-Trehalose 6-phosphate [cytosol] | several | 2.7.1.69 | - | -
L-tryptophan diffusion extracellular to periplasm | L-tryptophan [extracellular space] <-> L-tryptophan [periplasm] | several | - | - | -
L-tryptophan reversible transport via proton symport, periplasmatic | H+ [periplasm] + L-tryptophan [periplasm] <-> H+ [cytosol] + L-tryptophan [cytosol] | several | - | - | -
thiosulfate(2-) diffusion extracellular to periplasm | thiosulfate(2-) [extracellular space] <-> thiosulfate(2-) [periplasm] | several | - | - | -
thiosulfate transport via ABC system, periplasmatic | ATP [cytosol] + H2O [cytosol] + thiosulfate(2-) [periplasm] -> ADP [cytosol] + H+ [cytosol] + phosphate [cytosol] + thiosulfate(2-) [cytosol] | several | 3.6.3.25 | - | -
tetradecanoate (n-C14:0) diffusion extracellular to periplasm | tetradecanoate (n-C14:0) [extracellular space] <-> tetradecanoate (n-C14:0) [periplasm] | several | - | - | -
Tetradecanoate (Transport), periplasmatic | tetradecanoate (n-C14:0) [periplasm] <-> tetradecanoate (n-C14:0) [cytosol] | several | - | - | -
L-tyrosine diffusion extracellular to periplasm | L-tyrosine [extracellular space] <-> L-tyrosine [periplasm] | several | - | - | -
L-tyrosine reversible transport via proton symport, periplasmatic | H+ [periplasm] + L-tyrosine [periplasm] <-> H+ [cytosol] + L-tyrosine [cytosol] | several | - | - | -
uracil diffusion extracellular to periplasm | uracil [extracellular space] <-> uracil [periplasm] | several | - | - | -
uracil transport in via proton symport, periplasmatic | H+ [periplasm] + uracil [periplasm] -> H+ [cytosol] + uracil [cytosol] | several | - | - | -
L-valine diffusion extracellular to periplasm | L-valine [extracellular space] <-> L-valine [periplasm] | several | - | - | -
L-valine reversible transport via proton symport, periplasmatic | H+ [periplasm] + L-valine [periplasm] <-> H+ [cytosol] + L-valine [cytosol] | several | - | - | -
L-Valine Transport in via Sodium Symport, periplasmatic | Sodium [periplasm] + L-valine [periplasm] -> Sodium [cytosol] + L-valine [cytosol] | several | - | - | -
Xanthine diffusion extracellular to periplasm | Xanthine [extracellular space] <-> Xanthine [periplasm] | several | - | - | -
xanthine transport in via proton symport, periplasmatic | H+ [periplasm] + Xanthine [periplasm] -> H+ [cytosol] + Xanthine [cytosol] | several | - | - | -